Glycine, serine and threonine metabolism in Komagataella pastoris
Subsystem of Pichia pastoris (Schwebus/DTU_Biobuilders_2021), a genome-scale metabolic model of Komagataella pastoris. It holds 17 reactions and 18 genes.

1. 3-Phospho-D-glycerate:NAD+ 2-oxidoreductase
   NAD+_C21H28N7O14P2 + 3-Phospho-D-glycerate_C3H7O7P -> NADH_C21H29N7O14P2 + H+_H + 3-Phosphonooxypyruvate_C3H5O7P  (cytosol)
   Genes: PAS_chr2-1_0657

2. L-homoserine:NADP+ oxidoreductase
   H+_H + NADPH_C21H30N7O17P3 + L-Aspartate 4-semialdehyde_C4H7NO3 -> NADP+_C21H29N7O17P3 + L-Homoserine_C4H9NO3  (cytosol)
   Genes: PAS_chr1-4_0049

3. ATP:L-homoserine O-phosphotransferase
   ATP_C10H16N5O13P3 + L-Homoserine_C4H9NO3 -> ADP_C10H15N5O10P2 + O-Phospho-L-homoserine_C4H10NO6P  (cytosol)
   Genes: PAS_chr3_0899

4. O-phospho-L-homoserine phosphate-lyase (adding
   H2O_H2O + O-Phospho-L-homoserine_C4H10NO6P -> Orthophosphate_H3PO4 + L-Threonine_C4H9NO3  (cytosol)
   Genes: PAS_chr2-1_0269

5. L-threonine acetaldehyde-lyase (glycine-forming)
   L-Threonine_C4H9NO3 <-> Acetaldehyde_C2H4O + Glycine_C2H5NO2  (cytosol)
   Genes: PAS_chr4_0112

6. glycine:oxygen oxidoreductase (deaminating);
   H2O_H2O + Oxygen_O2 + Glycine_C2H5NO2 -> Glyoxylate_C2H2O3 + H2O2_H2O2 + NH3_NH3  (cytosol)
   Genes: PAS_chr3_1033

7. L-threonine ammonia-lyase (2-oxobutanoate-forming)
   L-Threonine_C4H9NO3 -> NH3_NH3 + 2-Oxobutanoate_C4H6O3  (cytosol)
   Genes: PAS_chr1-4_0243 or PAS_chr2-2_0408

8. 3-Phosphoserine:2-oxoglutarate aminotransferase
   L-Glutamate_C5H9NO4 + 3-Phosphonooxypyruvate_C3H5O7P -> 2-Oxoglutarate_C5H6O5 + O-Phospho-L-serine_C3H8NO6P  (cytosol)
   Genes: PAS_chr3_0566

9. ectoine hydroxylase
   2-Oxoglutarate_C5H6O5 + Oxygen_O2 + L-Ectoine_C6H10N2O2 -> CO2_CO2 + Succinate_C4H6O4 + 5-Hydroxyectoine_C6H10N2O3  (cytosol)
   Genes: PAS_c034_0011

10. O-phospho-L-serine phosphohydrolase
   H2O_H2O + O-Phospho-L-serine_C3H8NO6P -> Orthophosphate_H3PO4 + L-Serine_C3H7NO3  (cytosol)
   Genes: PAS_chr4_0285

11. L-serine hydro-lyase [adding 1-C-(indol-3-yl)glycerol 3-phosphate;
   Indoleglycerol phosphate_C11H14NO6P + L-Serine_C3H7NO3 -> H2O_H2O + D-Glyceraldehyde 3-phosphate_C3H7O6P + L-Tryptophan_C11H12N2O2  (cytosol)
   Genes: PAS_chr3_0634 or PAS_chr2-1_0679

12. L-serine hydro-lyase (adding homocysteine; L-cystathionine-forming)
   L-Serine_C3H7NO3 + L-Homocysteine_C4H9NO2S -> H2O_H2O + L-Cystathionine_C7H14N2O4S  (cytosol)
   Genes: PAS_chr2-2_0137

13. L-serine ammonia-lyase
   L-Serine_C3H7NO3 -> Pyruvate_C3H4O3 + NH3_NH3  (cytosol)
   Genes: PAS_chr1-4_0243 or PAS_chr2-2_0408

14. succinyl-CoA:glycine C-succinyltransferase (decarboxylating)
   Succinyl-CoA_C25H40N7O19P3S + Glycine_C2H5NO2 -> CO2_CO2 + CoA_C21H36N7O16P3S + 5-Aminolevulinate_C5H9NO3  (mitochondrion)
   Genes: PAS_chr2-1_0716

15. glycine:lipoylprotein oxidoreductase (decarboxylating and
   Glycine_C2H5NO2 + Lipoylprotein_C8H14NOS2R -> CO2_CO2 + S-Aminomethyldihydrolipoylprotein_C9H19N2OS2R  (mitochondrion)
   Genes: PAS_FragB_0053

16. S-aminomethyldihydrolipoylprotein:(6S)-tetrahydrofolate
   S-Aminomethyldihydrolipoylprotein_C9H19N2OS2R + Tetrahydrofolate_C19H23N7O6 -> Dihydrolipoylprotein_C8H16NOS2R + 5,10-Methylenetetrahydrofolate_C20H23N7O6 + NH3_NH3  (mitochondrion)
   Genes: PAS_chr2-2_0492

17. dihydrolipoylprotein:NAD+ oxidoreductase
   NAD+_C21H28N7O14P2 + Dihydrolipoylprotein_C8H16NOS2R -> H+_H + NADH_C21H29N7O14P2 + Lipoylprotein_C8H14NOS2R  (mitochondrion)
   Genes: PAS_chr2-2_0048

Genes: PAS_chr1-4_0049, PAS_chr2-1_0657, PAS_c034_0011, PAS_chr3_1033, PAS_FragB_0053, PAS_chr2-2_0048, PAS_chr2-2_0492, PAS_chr2-1_0716, PAS_chr3_0566, PAS_chr3_0899, PAS_chr4_0285, PAS_chr4_0112, PAS_chr3_0634, PAS_chr2-1_0679, PAS_chr2-2_0137, PAS_chr2-1_0269, PAS_chr1-4_0243, PAS_chr2-2_0408